# Biotin metabolism - Rhizobium leguminosarum bv. trifolii WSM1325
KEGG pathway rlg00780
Organism: Rhizobium leguminosarum bv. trifolii WSM1325 (Prokaryotes > Bacteria > Alphaproteobacteria > Rhizobium)
Genes are placed on KEGG's reference pathway by orthology. The organism may not use every step.
Class: Metabolism > Metabolism of cofactors and vitamins

Biotin (vitamin H or vitamin B7) is the essential cofactor of biotin-dependent carboxylases, such as pyruvate carboxylase and acetyl-CoA carboxylase. Mammals cannot synthesize biotin, while in bacteria, fungi, and plants it is synthesized from pimelate thioester through different pathways. In E. coli and many organisms, pimelate thioester is derived from malonyl-ACP. The pathway starts with the methylation to malonyl-ACP methyl ester, followed by the fatty acid chain elongation cycle to form pimeloyl-ACP methyl ester, which is then demethylated to form pimeloyl-ACP. Pimeloyl-ACP is converted to biotin through the final four steps in the biotin bicyclic ring assembly, which are conserved among biotin-producing organisms. In B. subtilis, biotin is derived from pimeloyl-ACP formed by oxidative cleavage of long-chain acyl-ACPs. Some bacteria synthesize biotin from pimeloyl-CoA derived from pimelate. Biotin is covalently attached to biotin-dependent carboxylase by biotin protein ligase, also known as holocarboxylase synthase in mammals, to form an active holocarboxylase. After degradation of the biotinylated carboxylase into biocytin, it is further degraded by biotinidase to release free biotin, which is recycled in holocarboxylase synthesis. Biotin is catabolized by beta-oxidation of the valeric acid side chain or oxidation of sulfur in the heterocyclic ring.

Pimeloyl-ACP biosynthesis, BioC-BioH pathway, malonyl-ACP => pimeloyl-ACP (module M00572, partly present):
1) Malonyl-[acyl-carrier protein] => Malonyl-[acp] methyl ester. Reaction R09543. No gene is listed for this step.
2) Malonyl-[acp] methyl ester => 3-Ketoglutaryl-[acp] methyl ester. Malonyl-[acp] methyl ester + Malonyl-[acyl-carrier protein] <=> 3-Ketoglutaryl-[acp] methyl ester + CO2 + Acyl-carrier protein (R10115, EC 2.3.1.179, 2.3.1.41). Catalysed by 3-oxoacyl-[acyl-carrier-protein] synthase I: Rleg_4379; 3-oxoacyl-[acyl-carrier-protein] synthase II: Rleg_1202, Rleg_1941, Rleg_2356, Rleg_2357.
3) 3-Ketoglutaryl-[acp] methyl ester => 3-Hydroxyglutaryl-[acp] methyl ester. 3-Ketoglutaryl-[acp] methyl ester + NADPH + H+ <=> 3-Hydroxyglutaryl-[acp] methyl ester + NADP+ (R10116, EC 1.1.1.100). Catalysed by 3-oxoacyl-[acyl-carrier protein] reductase: Rleg_1090, Rleg_1200, Rleg_0806, Rleg_3555, Rleg_3357, Rleg_3930, Rleg_6173, Rleg_6786, Rleg_5680, Rleg_0121, Rleg_3437, Rleg_5672, Rleg_5749.
4) 3-Hydroxyglutaryl-[acp] methyl ester => Enoylglutaryl-[acp] methyl ester. 3-Hydroxyglutaryl-[acp] methyl ester <=> Enoylglutaryl-[acp] methyl ester + H2O (R10117, EC 4.2.1.59). Catalysed by 3-hydroxyacyl-[acyl-carrier-protein] dehydratase: Rleg_1785, Rleg_2358.
5) Enoylglutaryl-[acp] methyl ester => Glutaryl-[acp] methyl ester. Enoylglutaryl-[acp] methyl ester + NADPH + H+ <=> Glutaryl-[acp] methyl ester + NADP+ (R10118, EC 1.3.1.10). Catalysed by enoyl-[acyl-carrier protein] reductase I: Rleg_0631, Rleg_4380.
6) Glutaryl-[acp] methyl ester => 3-Ketopimeloyl-[acp] methyl ester. Glutaryl-[acp] methyl ester + Malonyl-[acyl-carrier protein] <=> 3-Ketopimeloyl-[acp] methyl ester + CO2 + Acyl-carrier protein (R10119, EC 2.3.1.179, 2.3.1.41). Catalysed by 3-oxoacyl-[acyl-carrier-protein] synthase I: Rleg_4379; 3-oxoacyl-[acyl-carrier-protein] synthase II: Rleg_1202, Rleg_1941, Rleg_2356, Rleg_2357.
7) 3-Ketopimeloyl-[acp] methyl ester => 3-Hydroxypimeloyl-[acp] methyl ester. 3-Ketopimeloyl-[acp] methyl ester + NADPH + H+ <=> 3-Hydroxypimeloyl-[acp] methyl ester + NADP+ (R10120, EC 1.1.1.100). Catalysed by 3-oxoacyl-[acyl-carrier protein] reductase: Rleg_1090, Rleg_1200, Rleg_0806, Rleg_3555, Rleg_3357, Rleg_3930, Rleg_6173, Rleg_6786, Rleg_5680, Rleg_0121, Rleg_3437, Rleg_5672, Rleg_5749.
8) 3-Hydroxypimeloyl-[acp] methyl ester => Enoylpimeloyl-[acp] methyl ester. 3-Hydroxypimeloyl-[acp] methyl ester <=> Enoylpimeloyl-[acp] methyl ester + H2O (R10121, EC 4.2.1.59). Catalysed by 3-hydroxyacyl-[acyl-carrier-protein] dehydratase: Rleg_1785, Rleg_2358.
9) Enoylpimeloyl-[acp] methyl ester => Pimeloyl-[acyl-carrier protein] methyl ester. Enoylpimeloyl-[acp] methyl ester + NADPH + H+ <=> Pimeloyl-[acyl-carrier protein] methyl ester + NADP+ (R10122, EC 1.3.1.10). Catalysed by enoyl-[acyl-carrier protein] reductase I: Rleg_0631, Rleg_4380.
10) Pimeloyl-[acyl-carrier protein] methyl ester => Pimeloyl-[acyl-carrier protein]. Reaction R09725. No gene is listed for this step.

Further reactions:
Biotin => Biotinyl-5'-AMP. ATP + Biotin <=> Diphosphate + Biotinyl-5'-AMP (R01074, EC 6.3.4.15). Catalysed by BirA family transcriptional regulator, biotin operon repressor / biotin---[acetyl-CoA-carboxylase] ligase: Rleg_1367.
Biotinyl-5'-AMP => Holo-[carboxylase]. Biotinyl-5'-AMP + Apo-[carboxylase] <=> AMP + Holo-[carboxylase] (R05145, EC 6.3.4.15). Catalysed by BirA family transcriptional regulator, biotin operon repressor / biotin---[acetyl-CoA-carboxylase] ligase: Rleg_1367.
